One subsystem of AGORA2 Streptococcus pneumoniae OXC141, a genome-scale metabolic model of Streptococcus pneumoniae OXC141, version 2.01: 51 reactions and 19 genes.

1. CDP-glycerol polyglycerophosphate glycerophosphotransferase
   N-Acetyl-beta-D-mannosaminyl-1,4-N-acetyl-D- glucosaminyldiphosphoundecaprenol + 45 CDPglycerol <=> 45 CMP + 45 H+ + Prenol-45n teichoic acid  (cytosol)

2. D-alanine-polyphosphoribitol ligase
   45 D-alanine + 45 ATP + Prenol-45n teichoic acid => 45 AMP + 45 H2O + 45 Diphosphate + Prenol-45n teichoic acid-alanine substituted  (cytosol)
   Genes: SPNOXC_RS10630 and SPNOXC_RS10640 and SPNOXC_RS10635 and SPNOXC_RS10645

3. Teichoic acid D-alanine substituted export
   Peptidoglycan polymer (n-1 subunits) + Prenol-45n teichoic acid-alanine substituted <=> glycerol teichoic acid (n=45), linked, D-ala substituted + Undecaprenyl phosphate  (cytosol)

4. UDP-N-acetylglucosamine:undecaprenylphosphate N-acetylglucosamine -1-phosphate transferase, EC 2.7.8.33
   UDP-N-acetyl-alpha-D-glucosamine(2-) + Undecaprenyl phosphate => UMP + Undecaprenyl diphospho N-acetyl-glucosamine  (cytosol)

5. Minor teichoic acid synthesis (n=30)
   H2O + 30 UDP-N-acetyl-D-galactosamine(2-) + 30 UDPglucose <=> minor teichoic acid (acetylgalactosamine glucose phosphate, n=30) + 30 UDP + 30 UMP  (cytosol)

6. phospho-N-acetylmuramoyl-pentapeptide-transferase (gamma-glutamate), EC 2.7.8.13
   UDP-N-acetylmuramoyl-L-alanyl-gamma-D-glutamyl-L-lysyl-D-alanyl-D-alanine + Undecaprenyl phosphate => Undecaprenyl-diphospho-N-acetylmuramoyl-L-alanyl-gamma-D-glutamyl-L-lysyl-D-alanyl-D-alanine + UMP  (cytosol)
   Genes: SPNOXC_RS01885

7. UDP-N-acetylglucosamine-N-acetylmuramyl-(pentapeptide)pyrophosphoryl-undecaprenol N-acetylglucosamine transferase, EC 2.4.1.227
   Undecaprenyl-diphospho-N-acetylmuramoyl-L-alanyl-gamma-D-glutamyl-L-lysyl-D-alanyl-D-alanine + UDP-N-acetyl-alpha-D-glucosamine(2-) => H+ + Undecaprenyl-diphospho-N-acetylmuramoyl-(N-acetylglucosamine)-L-alanyl-gamma-D-glutamyl-L-lysyl-D-alanyl-D-alanine + UDP  (cytosol)
   Genes: SPNOXC_RS03375

8. glutamine synthetase (uaaGgla), EC 6.3.1.2
   ATP + Ammonium + Undecaprenyl-diphospho-N-acetylmuramoyl-(N-acetylglucosamine)-L-alanyl-gamma-D-glutamyl-L-lysyl-D-alanyl-D-alanine => ADP + H+ + phosphate + Undecaprenyl-diphospho-N-acetylmuramoyl-(N-acetylglucosamine)-L-alanyl-D-isoglutaminyl-L-lysyl-D-alanyl-D-alanine  (cytosol)
   Genes: SPNOXC_RS02530

9. phospho-N-acetylmuramoyl-pentapeptide-transferase (meso-2,6-diaminopimelate), EC 2.7.8.13
   Undecaprenyl phosphate + UDP-N-acetylmuramoyl-L-alanyl-D-glutamyl-meso-2,6-diaminopimeloyl-D-alanyl-D-alanine => Undecaprenyl-diphospho-N-acetylmuramoyl-L-alanyl-D-glutamyl-meso-2,6-diaminopimeloyl-D-alanyl-D-alanine + UMP  (cytosol)
   Genes: SPNOXC_RS01885

10. UDP-N-acetylglucosamine-N-acetylmuramyl-(pentapeptide)pyrophosphoryl-undecaprenol N-acetylglucosamine transferase, EC 2.4.1.227
   UDP-N-acetyl-alpha-D-glucosamine(2-) + Undecaprenyl-diphospho-N-acetylmuramoyl-L-alanyl-D-glutamyl-meso-2,6-diaminopimeloyl-D-alanyl-D-alanine => H+ + Undecaprenyl-diphospho-N-acetylmuramoyl-(N-acetylglucosamine)-L-ala-D-glu-meso-2,6-diaminopimeloyl-D-ala-D-ala + UDP  (cytosol)
   Genes: SPNOXC_RS03375

11. glutamine synthetase (uaagmda), EC 6.3.1.2
   ATP + Ammonium + Undecaprenyl-diphospho-N-acetylmuramoyl-(N-acetylglucosamine)-L-ala-D-glu-meso-2,6-diaminopimeloyl-D-ala-D-ala => ADP + H+ + phosphate + Undecaprenyl-diphospho-N-acetylmuramoyl-(N-acetylglucosamine)-L-alanyl-D-glutaminyl-meso-2,6-diaminopimeloyl-D-alanyl-D-alanine  (cytosol)
   Genes: SPNOXC_RS02530

12. Peptidoglycan subunit synthesis
   Peptidoglycan polymer (n-1 subunits) + H+ + Undecaprenyl-diphospho-N-acetylmuramoyl-(N-acetylglucosamine)-L-ala-D-glu-meso-2,6-diaminopimeloyl-D-ala-D-ala => Peptidoglycan polymer (n subunits) + CO2 + Undecaprenyl diphosphate  (cytosol)
   Genes: SPNOXC_RS01980 or SPNOXC_RS09755 or SPNOXC_RS10270

13. undecaprenyl-diphosphatase, EC 3.6.1.27
   H2O + Undecaprenyl diphosphate => H+ + phosphate + Undecaprenyl phosphate  (cytosol)

14. Teichoic acid glucose substituted export
   Peptidoglycan polymer (n-1 subunits) + Prenol-45n teichoic acid-glucose substituted <=> glycerol teichoic acid (n=45), linked, glucose substituted + Undecaprenyl phosphate  (cytosol)

15. Teichoic acid unsubstituted export
   Peptidoglycan polymer (n-1 subunits) + Prenol-45n teichoic acid <=> glycerol teichoic acid (n=45), linked, unsubstituted + Undecaprenyl phosphate  (cytosol)

16. Polyglycerol-phosphate alpha-glucosyltransferase
   Prenol-45n teichoic acid + 45 UDPglucose <=> 45 H+ + Prenol-45n teichoic acid-glucose substituted + 45 UDP  (cytosol)

17. glucosamine-1-phosphate N-acetyltransferase, EC 2.3.1.157
   Acetyl-CoA + D-Glucosamine 1-phosphate => N-Acetyl-D-glucosamine 1-phosphate + CoA + H+  (cytosol)
   Genes: 869215.3.1030_5_4.peg

18. glutamine synthetase (uaaAgld), EC 6.3.1.2
   ATP + Ammonium + Undecaprenyl-diphospho-N-acetylmuramoyl-(N-acetylglucosamine)-L-alanyl-D-glutamyl-L-lysyl-D-alanyl-D-alanine => ADP + H+ + phosphate + Undecaprenyl-diphospho-N-acetylmuramoyl-(N-acetylglucosamine)-L-alanyl-D-glutaminyl-L-lysyl-D-alanyl-D-alanine  (cytosol)
   Genes: SPNOXC_RS02530

19. Hexadecanoyl(palmitoyl)-glycerol-3-phosphate O-acyltransferase
   Glycerol 3-phosphate + fa6coa,Iso-C16:0 CoA Isohexadecanoyl-CoA <=> 1-hexadecanoyl-sn-glycerol 3-phosphate + CoA  (cytosol)
   Genes: SPNOXC_RS00460 and SPNOXC_RS04095

20. isoheptadecanoyl-UDP-glucosyltransferase (monoglucosyl)
   1,2-Diisoheptadecanoyl-sn-glycerol + UDPglucose <=> H+ + Monoglucosyl-1,2 diisoheptadecanoylglycerol + UDP  (cytosol)

21. isoheptadecanoyl-UDP-glucosyltransferase (diglucosyl)
   Monoglucosyl-1,2 diisoheptadecanoylglycerol + UDPglucose <=> Diglucosyl-1,2 diisoheptadecanoylglycerol + H+ + UDP  (cytosol)

22. isoheptadecanoyl-lipoteichoic acid synthesis (n=24), linked, unsubstituted, EC 2.7.8.12
   24 CDPglycerol + Diglucosyl-1,2 diisoheptadecanoylglycerol <=> 24 CMP + 24 H+ + Isoheptadecanoyllipoteichoic acid (n=24), linked, unsubstituted  (cytosol)

23. Isoheptadecanoyl-lipoteichoic acid synthesis n=24 linked glucose substituted
   Isoheptadecanoyllipoteichoic acid (n=24), linked, unsubstituted + 24 UDPglucose <=> 24 H+ + Isoheptadecanoyllipoteichoic acid (n=24), linked, glucose substituted + 24 UDP  (cytosol)

24. Isoheptadecanoyl-lipoteichoic acid synthesis n=24 unlinked D-alanine substituted
   24 D-alanine + 24 ATP + Isoheptadecanoyllipoteichoic acid (n=24), linked, unsubstituted => 24 AMP + 24 H2O + Isoheptadecanoyllipoteichoic acid (n=24), linked, D-alanine substituted + 24 Diphosphate  (cytosol)
   Genes: SPNOXC_RS10630

25. isoheptadecanoyl-lipoteichoic acid synthesis (n=24), linked, N-acetylglucosamine substituted, EC 2.7.8.-
   Isoheptadecanoyllipoteichoic acid (n=24), linked, unsubstituted + 24 UDP-N-acetyl-alpha-D-glucosamine(2-) <=> 24 H+ + Isoheptadecanoyllipoteichoic acid (n=24), linked, N-acetyl-D-glucosamine + 24 UDP  (cytosol)

26. phosphoglucosamine mutase, EC 5.4.2.10
   D-Glucosamine 1-phosphate <=> D-Glucosamine 6-phosphate  (cytosol)
   Genes: 869215.3.1591_3.peg

27. Stearoyl-glycerol-3-phosphate O-acyltransferase
   Glycerol 3-phosphate + Stearoyl-CoA (n-C18:0CoA) => 1-octadecanoyl-sn-glycerol 3-phosphate + CoA  (cytosol)
   Genes: SPNOXC_RS00460 and SPNOXC_RS04095

28. Stearoyl-UDP-glucosyltransferase monoglucosyl
   1,2-Diacyl-sn-glycerol (dioctadecanoyl, n-C18:0) + UDPglucose => H+ + Monoglucosyl-1,2 distearoylglycerol + UDP  (cytosol)

29. Stearoyl-UDP-glucosyltransferase diglucosyl
   Monoglucosyl-1,2 distearoylglycerol + UDPglucose => Diglucosyl-1,2 distearoylglycerol + H+ + UDP  (cytosol)

30. stearoyl-lipoteichoic acid synthesis (n=24), linked, unsubstituted, EC 2.7.8.12
   24 CDPglycerol + Diglucosyl-1,2 distearoylglycerol <=> 24 CMP + 24 H+ + Stearoyllipoteichoic acid (n=24), linked, unsubstituted  (cytosol)

31. Stearoyl-lipoteichoic acsd synthesis n=24 linked glucose substituted
   Stearoyllipoteichoic acid (n=24), linked, unsubstituted + 24 UDPglucose <=> 24 H+ + Stearoyllipoteichoic acid (n=24), linked, glucose substituted + 24 UDP  (cytosol)

32. Stearoyl-lipoteichoic acid synthesis n=24 unlinked D-alanine substituted
   24 D-alanine + 24 ATP + Stearoyllipoteichoic acid (n=24), linked, unsubstituted => 24 AMP + 24 H2O + 24 Diphosphate + Stearoyllipoteichoic acid (n=24), linked, D-alanine substituted  (cytosol)
   Genes: SPNOXC_RS10630

33. stearoyl-lipoteichoic acid synthesis (n=24), linked, N-acetylglucosamine substituted, EC 2.7.8.-
   Stearoyllipoteichoic acid (n=24), linked, unsubstituted + 24 UDP-N-acetyl-alpha-D-glucosamine(2-) <=> 24 H+ + Stearoyllipoteichoic acid (n=24), linked, N-acetyl-D-glucosamine + 24 UDP  (cytosol)

34. Tetradecanoyl-CoA(myristoyl)-glycerol-3-phosphate O-acyltransferase
   Glycerol 3-phosphate + Tetradecanoyl-CoA (n-C14:0CoA) <=> 1-tetradecanoyl-sn-glycerol 3-phosphate + CoA  (cytosol)
   Genes: SPNOXC_RS00460 and SPNOXC_RS04095

35. anteisoheptadecanoyl-lipoteichoic acid synthesis (n=24), linked, unsubstituted, EC 2.7.8.12
   24 CDPglycerol + Diglucosyl-1,2 dianteisoheptadecanoylglycerol <=> Anteisoheptadecanoyllipoteichoic acid (n=24), linked, unsubstituted + 24 CMP + 24 H+  (cytosol)

36. Anteisoheptadecanoyl-lipoteichoic acid synthesis n=24 linked glucose substituted
   Anteisoheptadecanoyllipoteichoic acid (n=24), linked, unsubstituted + 24 UDPglucose <=> Anteisoheptadecanoyllipoteichoic acid (n=24), linked, glucose substituted + 24 H+ + 24 UDP  (cytosol)

37. Anteisoheptadecanoyl-lipoteichoic acid synthesis n=24 unlinked D-alanine substituted
   Anteisoheptadecanoyllipoteichoic acid (n=24), linked, unsubstituted + 24 D-alanine + 24 ATP => Anteisoheptadecanoyllipoteichoic acid (n=24), linked, D-alanine substituted + 24 AMP + 24 H2O + 24 Diphosphate  (cytosol)
   Genes: SPNOXC_RS10630

38. anteisoheptadecanoyl-lipoteichoic acid synthesis (n=24), linked, N-acetylglucosamine substituted, EC 2.7.8.-
   Anteisoheptadecanoyllipoteichoic acid (n=24), linked, unsubstituted + 24 UDP-N-acetyl-alpha-D-glucosamine(2-) <=> Anteisoheptadecanoyllipoteichoic acid (n=24), linked, N-acetyl-D-glucosamine + 24 H+ + 24 UDP  (cytosol)

39. Myristoyl-lipoteichoic acid synthesis n=24 unlinked D-alanine substituted
   24 D-alanine + 24 ATP + Myristoyllipoteichoic acid (n=24), linked, unsubstituted => 24 AMP + 24 H2O + Myristoyllipoteichoic acid (n=24), linked, D-alanine substituted + 24 Diphosphate  (cytosol)
   Genes: SPNOXC_RS10630

40. Palmitoyl-lipoteichoic acid synthesis n=24 unlinked D-alanine substituted
   24 D-alanine + 24 ATP + Palmitoyllipoteichoic acid (n=24), linked, unsubstituted => 24 AMP + 24 H2O + Palmitoyllipoteichoic acid (n=24), linked, D-alanine substituted + 24 Diphosphate  (cytosol)
   Genes: SPNOXC_RS10630

41. Anteisopentadecanoyl-lipoteichoic acid synthesis n=24 unlinked D-alanine substituted
   Anteisopentadecanoyllipoteichoic acid (n=24), linked, unsubstituted + 24 D-alanine + 24 ATP => Anteisopentadecanoyllipoteichoic acid (n=24), linked, D-alanine substituted + 24 AMP + 24 H2O + 24 Diphosphate  (cytosol)
   Genes: SPNOXC_RS10630

42. Isotetradecanoyl-lipoteichoic acid synthesis n=24 unlinked D-alanine substituted
   24 D-alanine + 24 ATP + Isotetradecanoyllipoteichoic acid (n=24), linked, unsubstituted => 24 AMP + 24 H2O + Isotetradecanoyllipoteichoic acid (n=24), linked, D-alanine substituted + 24 Diphosphate  (cytosol)
   Genes: SPNOXC_RS10630

43. Isopentadecanoyl-lipoteichoic acid synthesis n=24 unlinked D-alanine substituted
   24 D-alanine + 24 ATP + Isopentadecanoyllipoteichoic acid (n=24), linked, unsubstituted => 24 AMP + 24 H2O + Isopentadecanoyllipoteichoic acid (n=24), linked, D-alanine substituted + 24 Diphosphate  (cytosol)
   Genes: SPNOXC_RS10630

44. Isohexadecanoyl-lipoteichoic acid synthesis n=24 unlinked D-alanine substituted
   24 D-alanine + 24 ATP + Isohexadecanoyllipoteichoic acid (n=24), linked, unsubstituted => 24 AMP + 24 H2O + Isohexadecanoyllipoteichoic acid (n=24), linked, D-alanine substituted + 24 Diphosphate  (cytosol)
   Genes: SPNOXC_RS10630

45. UDP-N-acetylenolpyruvoylglucosamine reductase, EC 1.1.1.158
   H+ + NADPH + UDP-N-acetyl-3-O-(1-carboxyvinyl)-D-glucosamine => NADP+ + UDP-N-acetylmuramate  (cytosol)
   Genes: SPNOXC_RS06575

46. UDP-N-acetylmuramoyl-L-alanine synthetase, EC 6.3.2.8
   L-alanine + ATP + UDP-N-acetylmuramate => ADP + H+ + phosphate + UDP-N-acetylmuramoyl-L-alanine  (cytosol)
   Genes: SPNOXC_RS07190

47. UDP-N-acetylmuramoyl-L-alanyl-D-glutamate synthetase, EC 6.3.2.9
   ATP + D-Glutamate + UDP-N-acetylmuramoyl-L-alanine => ADP + H+ + phosphate + UDP-N-acetylmuramoyl-L-alanyl-D-glutamate  (cytosol)
   Genes: SPNOXC_RS03370

48. UDP-N-acetylmuramoyl-L-alanyl-D-glutamyl-meso-2,6-diaminopimelate synthetase, EC 6.3.2.13
   meso-2,6-Diaminoheptanedioate + ATP + UDP-N-acetylmuramoyl-L-alanyl-D-glutamate => ADP + H+ + phosphate + UDP-N-acetylmuramoyl-L-alanyl-D-gamma-glutamyl-meso-2,6-diaminopimelate  (cytosol)

49. UDP-N-acetylmuramoyl-L-alanyl-D-glutamyl-meso-2,6-diaminopimeloyl-D-alanyl-D-alanine synthetase, EC 6.3.2.15
   D-Alanyl-D-alanine + ATP + UDP-N-acetylmuramoyl-L-alanyl-D-gamma-glutamyl-meso-2,6-diaminopimelate => ADP + H+ + phosphate + UDP-N-acetylmuramoyl-L-alanyl-D-glutamyl-meso-2,6-diaminopimeloyl-D-alanyl-D-alanine  (cytosol)

50. Undecaprenyl diphosphate synthase, EC 2.5.1.31
   Farnesyl diphosphate + 8 Isopentenyl diphosphate => 8 Diphosphate + Undecaprenyl diphosphate  (cytosol)
   Genes: SPNOXC_RS01555

51. URFGTT, EC 2.1.1.-
   2-Octaprenyl-6-methoxy-1,4-benzoquinone + S-Adenosyl-L-methionine => 2-Octaprenyl-3-methyl-6-methoxy-1,4-benzoquinone + S-Adenosyl-L-homocysteine + H+  (cytosol)
   Genes: 869215.3.1611_13.peg

Genes: SPNOXC_RS10630, SPNOXC_RS10640, SPNOXC_RS10635, SPNOXC_RS10645, 869215.3.1030_5_4.peg, SPNOXC_RS02530, SPNOXC_RS00460, SPNOXC_RS04095, SPNOXC_RS01885, SPNOXC_RS01980, SPNOXC_RS09755, SPNOXC_RS10270, 869215.3.1591_3.peg, SPNOXC_RS03375, SPNOXC_RS03370, SPNOXC_RS07190, SPNOXC_RS06575, SPNOXC_RS01555, 869215.3.1611_13.peg

Subsystem: Cell wall biosynthesis